One subsystem of 1496.2550.PATRIC.KEGGprot.bhi (csbl/cdifficile_diet_interactions), a genome-scale metabolic model of an organism or community that the file does not name: 8 reactions and 9 genes.
The model file names no subsystems; reactions are grouped by the subsystem or pathway that their identifiers have in BiGG, VMH, KEGG or MetaCyc, so a group may be only a fragment of its pathway.
Gene identifiers with a prefix, such as hpaz:K756_11830, appear to be sequence matches in KEGG and can belong to other species.

1. (5-Glutamyl)-peptide:amino-acid 5-glutamyltransferase, EC 2.3.2.2
   R-S-Glutathione + H2O <=> R-S-Cysteinylglycine + L-Glutamate  (cytosol)
   Genes: hpaz:K756_11830 or cdf:CD630_15340

2. Glutathione Gamma-Glutamylaminopeptidase, EC 2.3.2.2, 3.4.19.13
   H2O + GSH <=> L-Glutamate + Cys-Gly  (cytosol)
   Genes: hpaz:K756_11830 or cdf:CD630_15340

3. L-cysteinylglycine dipeptidase, EC 3.4.11.1, 3.4.11.2, 3.4.11.23
   Cys-Gly + H2O <=> Glycine + L-Cysteine  (cytosol)
   Genes: cdc:CD196_1162 or ise:JBKA6_1364 or cdf:CD630_07080 or fla:SY85_08705

4. Cytosol Aminopeptidase, EC 3.4.11.1, 3.4.11.2, 3.4.11.23
   R-S-Cysteinylglycine + H2O <=> R-S-Alanine + Glycine  (cytosol)
   Genes: cdc:CD196_1162 or ise:JBKA6_1364 or cdf:CD630_07080 or fla:SY85_08705

5. Glutathione:L-Amino-Acid 5-Glutamyltransferase, EC 2.3.2.2
   L-Amino acid + GSH <=> (5-L-Glutamyl)-L-amino acid + Cys-Gly  (cytosol)
   Genes: hpaz:K756_11830 or cdf:CD630_15340

6. S-adenosylmethioninamine:cadaverine 3-aminopropyltransferase, EC 2.5.1.16
   Cadaverine + S-Adenosylmethioninamine <=> Aminopropylcadaverine + H+ + 5-Methylthioadenosine  (cytosol)
   Genes: cdf:CD630_08900

7. Glutathione Reductase (Nadph), EC 1.6.4.2, 1.8.1.7
   Oxidized glutathione + NADPH + H+ <=> NADP + 2 GSH  (cytosol)
   Genes: llm:llmg_2331

8. GLUTATHIONE PEROXIDASE 6, EC 1.11.1.9
   H2O2 + 2 GSH => 2 H2O + Oxidized glutathione  (cytosol)
   Genes: hyh:D3Y59_01250

Genes: cdc:CD196_1162, ise:JBKA6_1364, cdf:CD630_07080, fla:SY85_08705, hpaz:K756_11830, cdf:CD630_15340, llm:llmg_2331, hyh:D3Y59_01250, cdf:CD630_08900

Subsystem: Glutathione metabolism